Pathway: Metabolic pathways - Anopheles arabiensis (part 7 of 9)
KEGG pathway aara01100
Organism: Anopheles arabiensis (Eukaryotes > Animals > Insects > Diptera)
Derived from the reference map by orthology, which does not show that the pathway is active here.

Further reactions
- Thiamin diphosphate <=> Thiamin triphosphate. Thiamin diphosphate + ADP <=> Thiamin triphosphate + AMP (R11319, EC 2.7.4.3). Catalysed by adenylate kinase: Ak2, 120898003, Ak1.
- 1-Phosphatidyl-D-myo-inositol <=> Inositol 1-phosphate. 1-Phosphatidyl-D-myo-inositol + H2O <=> Inositol 1-phosphate + 1,2-Diacyl-sn-glycerol (R03332, EC 3.1.4.11). Catalysed by phosphatidylinositol phospholipase C, gamma-1: sl; phosphatidylinositol phospholipase C, beta: norpA, Plc21C; phosphatidylinositol phospholipase C, epsilon: 120897464.
- Inositol 1-phosphate <=> myo-Inositol. Inositol 1-phosphate + H2O <=> myo-Inositol + Orthophosphate (R01185, EC 3.1.3.25). Catalysed by myo-inositol-1(or 4)-monophosphatase: 120894937, 120904944.
- myo-Inositol + CDP-diacylglycerol <=> 1-Phosphatidyl-D-myo-inositol. CDP-diacylglycerol + myo-Inositol <=> CMP + 1-Phosphatidyl-D-myo-inositol (R01802, EC 2.7.8.11). Catalysed by CDP-diacylglycerol--inositol 3-phosphatidyltransferase: Pis (120894186).
- 1-Phosphatidyl-D-myo-inositol <=> 1-Phosphatidyl-1D-myo-inositol 3-phosphate. ATP + 1-Phosphatidyl-D-myo-inositol <=> ADP + 1-Phosphatidyl-1D-myo-inositol 3-phosphate (R03362, EC 2.7.1.137, 2.7.1.154). Catalysed by phosphatidylinositol 3-kinase: Pi3K59F (120903269); phosphatidylinositol-4-phosphate 3-kinase: Pi3K68D (120904155).
- 1-Phosphatidyl-D-myo-inositol <=> 1-Phosphatidyl-1D-myo-inositol 4-phosphate. 1-Phosphatidyl-1D-myo-inositol 4-phosphate + H2O <=> 1-Phosphatidyl-D-myo-inositol + Orthophosphate (R11680, EC 3.1.3.-). Catalysed by phosphatidylinositol 4-phosphatase: Sac1 (120906321); phosphatidylinositol 4-phosphatase: sp3 (120905893).
- 1-Phosphatidyl-1D-myo-inositol 4-phosphate <=> 1-Phosphatidyl-D-myo-inositol 4,5-bisphosphate. 1-Phosphatidyl-D-myo-inositol 4,5-bisphosphate + H2O <=> 1-Phosphatidyl-1D-myo-inositol 4-phosphate + Orthophosphate (R04404, EC 3.1.3.36). Catalysed by inositol polyphosphate 5-phosphatase INPP5B/F: Ocrl (120902712); inositol polyphosphate 5-phosphatase INPP5E: INPP5E (120894159); synaptojanin: Synj (120901428).
- 1-Phosphatidyl-1D-myo-inositol 4-phosphate <=> 1-Phosphatidyl-1D-myo-inositol 3,4-bisphosphate. ATP + 1-Phosphatidyl-1D-myo-inositol 4-phosphate <=> ADP + 1-Phosphatidyl-1D-myo-inositol 3,4-bisphosphate (R05795, EC 2.7.1.154). Catalysed by phosphatidylinositol-4-phosphate 3-kinase: Pi3K68D.
- 1-Phosphatidyl-1D-myo-inositol 3,4-bisphosphate <=> 1-Phosphatidyl-1D-myo-inositol 3-phosphate. 1-Phosphatidyl-1D-myo-inositol 3,4-bisphosphate + H2O <=> 1-Phosphatidyl-1D-myo-inositol 3-phosphate + Orthophosphate (R07299, EC 3.1.3.66). Catalysed by inositol polyphosphate-4-phosphatase: 120905997.
- (GlcN)1 (Ino(acyl)-P)1 (Man)3 (EtN)1 (P)1 <=> (GlcN)1 (Ino(acyl)-P)1 (Man)4 (EtN)1 (P)1. Dolichyl phosphate D-mannose + G00149 <=> Dolichyl phosphate + G00140 (R07129, EC 2.4.1.-). Catalysed by GPI mannosyltransferase 4: PIG-Z (120900135).
- (GlcN)1 (Ino(acyl)-P)1 (Man)4 (EtN)1 (P)1 <=> (GlcN)1 (Ino(acyl)-P)1 (Man)4 (EtN)2 (P)2. Phosphatidylethanolamine + G00140 <=> 1,2-Diacyl-sn-glycerol + G00141 (R05923, EC 2.7.-.-). Catalysed by GPI ethanolamine phosphate transferase 2/3 subunit F: PIG-F; GPI ethanolamine phosphate transferase 3 subunit O: PIG-O.
- (GlcN)1 (Ino(acyl)-P)1 (Man)4 (EtN)2 (P)2 <=> (GlcN)1 (Ino(acyl)-P)1 (Man)4 (EtN)3 (P)3. Phosphatidylethanolamine + G00141 <=> 1,2-Diacyl-sn-glycerol + G00151 (R05924, EC 2.7.-.-). Catalysed by GPI ethanolamine phosphate transferase 2/3 subunit F: PIG-F; ethanolamine phosphate transferase 2 subunit G: PIG-G.
- 2-Polyprenyl-6-methoxyphenol <=> 2-Polyprenyl-6-methoxy-1,4-benzoquinone. 2-Polyprenyl-6-methoxyphenol + Oxygen <=> 2-Polyprenyl-6-methoxy-1,4-benzoquinone + H2O (R08773, EC 1.14.13.-). Catalysed by 4-hydroxy-3-polyprenylbenzoate 5-hydroxylase / 2-methoxy-6-polyprenylphenol 4-hydroxylase: Coq6.
- 2-Polyprenyl-6-methoxy-1,4-benzoquinone <=> 2-Polyprenyl-3-methyl-6-methoxy-1,4-benzoquinone. 2-Polyprenyl-6-methoxy-1,4-benzoquinone + S-Adenosyl-L-methionine <=> 2-Polyprenyl-3-methyl-6-methoxy-1,4-benzoquinone + S-Adenosyl-L-homocysteine (R08774). Catalysed by 2-methoxy-6-polyprenyl-1,4-benzoquinol methylase: Coq5.
- L-Homocysteine <=> L-Methionine. S-Methyl-L-methionine + L-Homocysteine <=> 2 L-Methionine (R11063, EC 2.1.1.10). Catalysed by homocysteine S-methyltransferase: 120904829.
- Sucrose <=> D-Glucose + D-Fructose. Sucrose + H2O <=> D-Fructose + D-Glucose (R00801, EC 3.2.1.20). Catalysed by alpha-glucosidase: 120894410, 120897063, 120900020, 120900453, 120901026, 120901027, 120901485, 120906606; lysosomal alpha-glucosidase: 120896393.
- alpha,alpha-Trehalose <=> D-Glucose. alpha,alpha-Trehalose + H2O <=> 2 D-Glucose (R00010, EC 3.2.1.28). Catalysed by alpha,alpha-trehalase: 120899656.
- UDP-glucose <=> alpha,alpha'-Trehalose 6-phosphate. UDP-glucose + alpha-D-Glucose 6-phosphate <=> UDP + alpha,alpha'-Trehalose 6-phosphate (R02737, EC 2.4.1.15). Catalysed by trehalose 6-phosphate synthase/phosphatase: Tps1 (120903998).
- alpha,alpha'-Trehalose 6-phosphate <=> alpha,alpha-Trehalose. alpha,alpha'-Trehalose 6-phosphate + H2O <=> alpha,alpha-Trehalose + Orthophosphate (R02778, EC 3.1.3.12). Catalysed by trehalose 6-phosphate phosphatase: 120903999; trehalose 6-phosphate synthase/phosphatase: Tps1.
- UDP-glucuronate <=> D-Glucuronate. UDP-glucuronate + H2O <=> UDP + D-Glucuronate (R08615, EC 2.4.1.17). Catalysed by glucuronosyltransferase: 120895949, 120896370, 120896379, 120896384, 120897183, 120897249, 120897512, 120897513, 120898653, 120899766, 120900873, 120901456, 120901457, 120903649, 120904116, 120904975, 120908807.
- D-Glucuronolactone <=> D-Glucarate. D-Glucuronolactone + NAD+ + 2 H2O <=> D-Glucarate + NADH + H+ (R02957, EC 1.2.1.3). Catalysed by aldehyde dehydrogenase (NAD+): 120896082, 120902300, Aldh; aldehyde dehydrogenase family 7 member A1: Aldh7A1.
- L-Arabitol <=> L-Arabinose. L-Arabitol + NAD+ <=> L-Arabinose + NADH + H+ (R01758, EC 1.1.1.21). Catalysed by aldehyde reductase: 120899525, 120899526, 120899527, 120899529, 120899530, 120900128, 120903032.
- L-Arabitol <=> L-Arabinose. L-Arabitol + NADP+ <=> L-Arabinose + NADPH + H+ (R01759, EC 1.1.1.21). Catalysed by aldehyde reductase: 120899525, 120899526, 120899527, 120899529, 120899530, 120900128, 120903032.
- (GlcNAc)3 (Man)3 (Asn)1 <=> (GlcNAc)3 (LFuc)1 (Man)3 (Asn)1. GDP-L-fucose + G00014 <=> GDP + G10770 (R09319, EC 2.4.1.68). Catalysed by glycoprotein 6-alpha-L-fucosyltransferase: FucT6.
- (Gal)1 (GlcNAc)3 (LFuc)1 (Man)3 (Asn)1 <=> (Gal)1 (GlcNAc)2 (LFuc)1 (Man)3 (Asn)1. G13057 + H2O <=> N-Acetyl-D-glucosamine + G13058 (R09323, EC 3.2.1.52). Catalysed by hexosaminidase: 120897443.
- (Gal)1 (GlcNAc)2 (LFuc)1 (Man)3 (Asn)1 <=> (Gal)1 (GlcNAc)2 (LFuc)2 (Man)3 (Asn)1. GDP-L-fucose + G13058 <=> GDP + G13059 (R09324, EC 2.4.1.-). Catalysed by alpha-1,3-fucosyltransferase: 120906392.
- (GlcNAc)3 (LFuc)1 (Man)3 (Asn)1 <=> (GlcNAc)3 (LFuc)2 (Man)3. GDP-L-fucose + G10770 <=> GDP + G05477 (R11318, EC 2.4.1.214). Catalysed by glycoprotein 3-alpha-L-fucosyltransferase: FucTA (120896316).
- (GlcNAc)3 (LFuc)2 (Man)3 <=> (GlcNAc)2 (LFuc)2 (Man)3 (Asn)1. G05477 + H2O <=> G10920 + N-Acetyl-D-glucosamine (R11317, EC 3.2.1.52). Catalysed by beta-hexosaminidase Fdl: 120906224.
- (GlcNAc)4 (Man)3 (Xyl)1 (Asn)1 <=> (GlcNAc)4 (LFuc)1 (Man)3 (Xyl)1 (Asn)1. GDP-L-fucose + G00179 <=> GDP + G13056 (R09318, EC 2.4.1.214). Catalysed by glycoprotein 3-alpha-L-fucosyltransferase: FucTA.
- Indole-3-acetaldehyde <=> Indole-3-acetate. Indole-3-acetaldehyde + NAD+ + H2O <=> Indole-3-acetate + NADH + H+ (R02678, EC 1.2.1.3). Catalysed by aldehyde dehydrogenase (NAD+): 120896082, 120902300, Aldh; aldehyde dehydrogenase family 7 member A1: Aldh7A1.
- 3,4-Dihydroxy-L-phenylalanine <=> 3,4-Dihydroxyphenylacetaldehyde. 3,4-Dihydroxy-L-phenylalanine + Oxygen + H2O <=> 3,4-Dihydroxyphenylacetaldehyde + CO2 + Ammonia + Hydrogen peroxide (R11916, EC 4.1.1.107). Catalysed by 3,4-dihydroxyphenylacetaldehyde synthase: amd (120904565).
- 3,4-Dihydroxyphenylacetaldehyde <=> 3,4-Dihydroxyphenylacetate. 3,4-Dihydroxyphenylacetaldehyde + NAD+ + H2O <=> 3,4-Dihydroxyphenylacetate + NADH + H+ (R03300, EC 1.2.1.5). Catalysed by aldehyde dehydrogenase (NAD(P)+): Aldh-III.
- 3,4-Dihydroxyphenylacetaldehyde <=> 3,4-Dihydroxyphenylacetate. 3,4-Dihydroxyphenylacetaldehyde + NADP+ + H2O <=> 3,4-Dihydroxyphenylacetate + NADPH + H+ (R03302, EC 1.2.1.5). Catalysed by aldehyde dehydrogenase (NAD(P)+): Aldh-III.
- Formylanthranilate <=> Anthranilate. Formylanthranilate + H2O <=> Formate + Anthranilate (R00988, EC 3.5.1.9). Catalysed by arylformamidase: 120900261.
- L-Kynurenine <=> 4-(2-Aminophenyl)-2,4-dioxobutanoate. L-Kynurenine + 2-Oxoglutarate <=> 4-(2-Aminophenyl)-2,4-dioxobutanoate + L-Glutamate (R01956, EC 2.6.1.7). Catalysed by kynurenine---oxoglutarate transaminase / cysteine-S-conjugate beta-lyase / glutamine---phenylpyruvate transaminase: Kyat.
- 3-Hydroxyanthranilate <=> Cinnavalininate. 2 3-Hydroxyanthranilate + 4 Oxygen <=> Cinnavalininate + 2 Superoxide + 2 Hydrogen peroxide + 2 H+ (R02670, EC 1.11.1.6). Catalysed by catalase: 120899864.
- Nicotinate D-ribonucleotide <=> Nicotinate. Nicotinate D-ribonucleotide + Diphosphate + ADP + Orthophosphate <=> Nicotinate + 5-Phospho-alpha-D-ribose 1-diphosphate + ATP + H2O + H+ (R01724, EC 6.3.4.21). Catalysed by nicotinate phosphoribosyltransferase: Naprt (120905195).
- Nicotinate D-ribonucleotide <=> Nicotinate D-ribonucleoside. Nicotinate D-ribonucleotide + H2O <=> Nicotinate D-ribonucleoside + Orthophosphate (R03346, EC 3.1.3.5). Catalysed by 5'-nucleotidase: 120894913, Nt5b; 5'-nucleotidase: 120894835.
- Nicotinate D-ribonucleoside <=> Nicotinate. Nicotinate D-ribonucleoside + Orthophosphate <=> Nicotinate + alpha-D-Ribose 1-phosphate + H+ (R02295, EC 2.4.2.1). Catalysed by purine-nucleoside phosphorylase: 120895281, 120895282.
- NAD+ <=> Nicotinamide. NAD+ + H2O <=> Nicotinamide + ADP-ribose (R00102, EC 3.2.2.6). Catalysed by NAD(+) hydrolase SARM1: Sarm (120898536).
- NAD+ <=> NADP+. ATP + NAD+ <=> ADP + NADP+ (R00104, EC 2.7.1.23). Catalysed by NAD+ kinase: Nadk2 (120894643), 120900232.
- NAD+ <=> Nicotinamide. NAD+ + Histone N6-acetyl-L-lysine + H2O <=> Nicotinamide + Histone-L-lysine + O-Acetyl-ADP-ribose + H+ (R10633, EC 2.3.1.286). Catalysed by NAD-dependent protein deacetylase sirtuin 2: 120894673; NAD-dependent protein deacetylase/lipoamidase sirtuin 4: Sirt4 (120898673); NAD-dependent protein deacetylase sirtuin 6: Sirt6 (120893596).
- NAD+ <=> Nicotinamide. NAD+ + Protein N6-acetyl-L-lysine + H2O <=> Nicotinamide + Protein lysine + O-Acetyl-ADP-ribose + H+ (R10634, EC 2.3.1.286). Catalysed by NAD-dependent protein deacetylase sirtuin 2: 120894673; NAD-dependent protein deacetylase/lipoamidase sirtuin 4: Sirt4; NAD-dependent protein deacetylase sirtuin 6: Sirt6.
- NAD+ <=> NADP+. NADPH + NAD+ + H+ <=> NADP+ + NADH + H+ (R13176, EC 7.1.1.1). Catalysed by proton-translocating NAD(P)+ transhydrogenase: 120897440.
- dGDP <=> dGTP. dGTP + Pyruvate <=> dGDP + Phosphoenolpyruvate (R01858, EC 2.7.1.40). Catalysed by pyruvate kinase: 120898832, 120901748.
- dGDP <=> dGMP. ATP + dGMP <=> ADP + dGDP (R02090, EC 2.7.4.8). Catalysed by guanylate kinase: 120904745.
- dCDP <=> dCMP. ATP + dCMP <=> ADP + dCDP (R01665, EC 2.7.4.14). Catalysed by UMP-CMP kinase: Dak1.
- Links Enzyme N6-(lipoyl)lysine + 4-Methyl-2-oxopentanoate and [Dihydrolipoyllysine-residue (2-methylpropanoyl)transferase] S-(3-methylbutanoyl)dihydrolipoyllysine. 4-Methyl-2-oxopentanoate + Enzyme N6-(lipoyl)lysine <=> [Dihydrolipoyllysine-residue (2-methylpropanoyl)transferase] S-(3-methylbutanoyl)dihydrolipoyllysine + CO2 (R01702, EC 1.2.4.4). Catalysed by 2-oxoisovalerate dehydrogenase E1 component subunit alpha: BckdhA; 2-oxoisovalerate dehydrogenase E1 component subunit beta: BckdhB.
- L-Arginine <=> N(omega)-Hydroxyarginine. L-Arginine + Oxygen + NADPH + H+ <=> N(omega)-Hydroxyarginine + NADP+ + H2O (R00558, EC 1.14.13.39). Catalysed by nitric-oxide synthase, brain: Nos (120901512).
- N(omega)-Hydroxyarginine <=> Nitric oxide. NADPH + 2 N(omega)-Hydroxyarginine + 2 Oxygen + H+ <=> NADP+ + 2 Nitric oxide + 2 L-Citrulline + 2 H2O (R00111, EC 1.14.13.39). Catalysed by nitric-oxide synthase, brain: Nos.
- 4-Aminobutanoate <=> Homocarnosine. Homocarnosine + H2O <=> 4-Aminobutanoate + L-Histidine (R01992, EC 3.4.13.18). Catalysed by cytosolic nonspecific dipeptidase: Cndp2.
- D-Arginine <=> 5-Guanidino-2-oxopentanoate. D-Arginine + H2O + Oxygen <=> 5-Guanidino-2-oxopentanoate + Ammonia + Hydrogen peroxide (R02923, EC 1.4.3.3). Catalysed by D-amino-acid oxidase: Daao2, 120908475.
- L-Citrulline <=> L-Arginine. 2 L-Arginine + 4 Oxygen + 3 NADPH + 3 H+ <=> 2 Nitric oxide + 2 L-Citrulline + 3 NADP+ + 4 H2O (R00557, EC 1.14.13.39). Catalysed by nitric-oxide synthase, brain: Nos.
- Pyridoxal phosphate <=> Pyridoxamine phosphate. Pyridoxamine phosphate + H2O + Oxygen <=> Pyridoxal phosphate + Ammonia + Hydrogen peroxide (R00277, EC 1.4.3.5). Catalysed by pyridoxamine 5'-phosphate oxidase: 120908558.
- Pyridoxamine phosphate <=> Pyridoxamine. ATP + Pyridoxamine <=> ADP + Pyridoxamine phosphate (R02493, EC 2.7.1.35). Catalysed by pyridoxine kinase: 120896216.
- Pyridoxamine phosphate <=> Pyridoxamine. Pyridoxamine + Orthophosphate <=> Pyridoxamine phosphate + H2O (R02494, EC 3.1.3.74). Catalysed by pyridoxal phosphate phosphatase PHOSPHO2: 120897625.
- D-Gluconic acid <=> D-Glucono-1,5-lactone. D-Glucono-1,5-lactone + H2O <=> D-Gluconic acid (R01519, EC 3.1.1.17). Catalysed by gluconolactonase: 120903442.
- D-Glucono-1,5-lactone <=> D-Glucose. D-Glucose + Quinone <=> D-Glucono-1,5-lactone + Hydroquinone (R00305, EC 1.1.5.9). Catalysed by glucose 1-dehydrogenase (FAD, quinone): Gld (120894054), 120898658, 120898659.
- Tryptamine <=> Indole-3-acetaldehyde. Tryptamine + H2O + Oxygen <=> Indole-3-acetaldehyde + Ammonia + Hydrogen peroxide (R02173, EC 1.4.3.4). Catalysed by monoamine oxidase: shps.
- Androstenedione <=> 5alpha-Androstane-3,17-dione. 5alpha-Androstane-3,17-dione + NADP+ <=> Androstenedione + NADPH + H+ (R10242, EC 1.3.1.22). Catalysed by 3-oxo-5-alpha-steroid 4-dehydrogenase 3 / polyprenol reductase: 120898314.
- Androsterone <=> Androsterone glucuronide. Androsterone + UDP-glucuronate <=> Androsterone glucuronide + UDP (R02478, EC 2.4.1.17). Catalysed by glucuronosyltransferase: 120895949, 120896370, 120896379, 120896384, 120897183, 120897249, 120897512, 120897513, 120898653, 120899766, 120900873, 120901456, 120901457, 120903649, 120904116, 120904975, 120908807.
- Estrone <=> Estradiol-17beta. Estradiol-17beta + NAD+ <=> Estrone + NADH + H+ (R02352, EC 1.1.1.62). Catalysed by 17beta-estradiol 17-dehydrogenase / very-long-chain 3-oxoacyl-CoA reductase: spidey (120895136); 17beta-estradiol 17-dehydrogenase / 3alpha(17beta)-hydroxysteroid dehydrogenase (NAD+) / 3-oxoacyl-[acyl-carrier protein] reductase alpha subunit: 120900116.
- Testosterone <=> Androstenediol. Testosterone + H+ + NADH <=> Androstenediol + NAD+ (R02499, EC 1.1.1.145, 5.3.3.1). Catalysed by 3beta-hydroxy-Delta5-steroid dehydrogenase / steroid Delta-isomerase: 120897593.
- Estriol <=> 16alpha-Hydroxyestrone. Estriol + NAD+ <=> 16alpha-Hydroxyestrone + NADH + H+ (R04681, EC 1.1.1.62). Catalysed by 17beta-estradiol 17-dehydrogenase / very-long-chain 3-oxoacyl-CoA reductase: spidey; 17beta-estradiol 17-dehydrogenase / 3alpha(17beta)-hydroxysteroid dehydrogenase (NAD+) / 3-oxoacyl-[acyl-carrier protein] reductase alpha subunit: 120900116.
- Estriol <=> 16alpha-Hydroxyestrone. Estriol + NADP+ <=> 16alpha-Hydroxyestrone + NADPH + H+ (R04682, EC 1.1.1.62). Catalysed by 17beta-estradiol 17-dehydrogenase / very-long-chain 3-oxoacyl-CoA reductase: spidey; 17beta-estradiol 17-dehydrogenase / 3alpha(17beta)-hydroxysteroid dehydrogenase (NAD+) / 3-oxoacyl-[acyl-carrier protein] reductase alpha subunit: 120900116.
- Estrone <=> Estradiol-17beta. Estradiol-17beta + NADP+ <=> Estrone + NADPH + H+ (R02353, EC 1.1.1.62). Catalysed by 17beta-estradiol 17-dehydrogenase / very-long-chain 3-oxoacyl-CoA reductase: spidey; 17beta-estradiol 17-dehydrogenase / 3alpha(17beta)-hydroxysteroid dehydrogenase (NAD+) / 3-oxoacyl-[acyl-carrier protein] reductase alpha subunit: 120900116.
- Thymidine <=> dTMP. ATP + Thymidine <=> ADP + dTMP (R01567, EC 2.7.1.145). Catalysed by deoxynucleoside kinase: 120898076.
- Thymidine <=> dTMP. dTMP + H2O <=> Thymidine + Orthophosphate (R01569, EC 3.1.3.5, 3.1.3.89). Catalysed by 5'-nucleotidase: 120894913, Nt5b; 5'-deoxynucleotidase: 120904315; 5'-nucleotidase: 120894835.
- Biotin <=> Biotinyl-5'-AMP. ATP + Biotin <=> Diphosphate + Biotinyl-5'-AMP (R01074, EC 6.3.4.10, 6.3.4.11, 6.3.4.15, 6.3.4.9). Catalysed by biotin---protein ligase: Hcs (120896139).
- Biotinyl-5'-AMP <=> Holo-[carboxylase]. Biotinyl-5'-AMP + Apo-[carboxylase] <=> AMP + Holo-[carboxylase] (R05145, EC 6.3.4.10, 6.3.4.11, 6.3.4.15, 6.3.4.9). Catalysed by biotin---protein ligase: Hcs.
- HCO3- <=> CO2. HCO3- + H+ <=> CO2 + H2O (R10092, EC 4.2.1.1). Catalysed by carbonic anhydrase: CAH3 (120894064), 120894093, CAH2 (120894349), CAH9 (120896090), 120896459, 120896484, 120897471, CAH1 (120900977), 120904342, 120906276; carbonic anhydrase: CAHbeta (120893603).
- Starch <=> Dextrin. Starch <=> Dextrin + Maltose (R02112, EC 3.2.1.1). Catalysed by alpha-amylase: 120893550, 120900391, 120901584, 120903791, 120903801.
- Maltodextrin <=> Maltose. Maltodextrin + H2O <=> Maltose (R11262, EC 3.2.1.1). Catalysed by alpha-amylase: 120893550, 120900391, 120901584, 120903791, 120903801.
- Maltose <=> D-Glucose. Maltose + H2O <=> 2 D-Glucose (R00028, EC 3.2.1.20). Catalysed by alpha-glucosidase: 120894410, 120897063, 120900020, 120900453, 120901026, 120901027, 120901485, 120906606; lysosomal alpha-glucosidase: 120896393.
- S-Adenosyl-L-homocysteine <=> S-Adenosyl-L-methionine. S-Adenosyl-L-methionine + Glycine <=> S-Adenosyl-L-homocysteine + Sarcosine (R00367, EC 2.1.1.20). Catalysed by glycine N-methyltransferase: 120896517.
- 6-Pyruvoyltetrahydropterin <=> 6-Lactoyl-5,6,7,8-tetrahydropterin. 6-Lactoyl-5,6,7,8-tetrahydropterin + NADP+ <=> 6-Pyruvoyltetrahydropterin + NADPH + H+ (R04285, EC 1.1.1.21). Catalysed by aldehyde reductase: 120899525, 120899526, 120899527, 120899529, 120899530, 120900128, 120903032.
- 6-Lactoyl-5,6,7,8-tetrahydropterin <=> Tetrahydrobiopterin. Tetrahydrobiopterin + NADP+ <=> 6-Lactoyl-5,6,7,8-tetrahydropterin + NADPH + H+ (R01813, EC 1.1.1.153). Catalysed by sepiapterin reductase: 120903276.
- Tetrahydrobiopterin <=> Dihydrobiopterin. Dihydrobiopterin + NADH + H+ <=> Tetrahydrobiopterin + NAD+ (R01793, EC 1.5.1.34). Catalysed by dihydropteridine reductase: Dhpr (120898746).
- 7,8-Dihydrobiopterin <=> Sepiapterin. 7,8-Dihydrobiopterin + NADP+ <=> Sepiapterin + NADPH + H+ (R02975, EC 1.1.1.153). Catalysed by sepiapterin reductase: 120903276.
- Tetrahydrobiopterin <=> Dihydrobiopterin. Dihydrobiopterin + NADPH + H+ <=> Tetrahydrobiopterin + NADP+ (R01794, EC 1.5.1.34). Catalysed by dihydropteridine reductase: Dhpr.
- Tetrahydrobiopterin <=> 4a-Hydroxytetrahydrobiopterin. L-Phenylalanine + Tetrahydrobiopterin + Oxygen <=> L-Tyrosine + 4a-Hydroxytetrahydrobiopterin (R07211, EC 1.14.16.1). Catalysed by phenylalanine-4-hydroxylase: 120895891.
- 4a-Hydroxytetrahydrobiopterin <=> Dihydrobiopterin. 4a-Hydroxytetrahydrobiopterin <=> Dihydrobiopterin + H2O (R04734, EC 4.2.1.96). Catalysed by 4a-hydroxytetrahydrobiopterin dehydratase: Pcd (120906642).
- Tetrahydrobiopterin <=> 4a-Hydroxytetrahydrobiopterin. L-Tyrosine + Tetrahydrobiopterin + Oxygen <=> 3,4-Dihydroxy-L-phenylalanine + 4a-Hydroxytetrahydrobiopterin (R07212, EC 1.14.16.2). Catalysed by tyrosine 3-monooxygenase: ple.
- Tetrahydrobiopterin <=> 4a-Hydroxytetrahydrobiopterin. L-Tryptophan + Tetrahydrobiopterin + Oxygen <=> 5-Hydroxy-L-tryptophan + 4a-Hydroxytetrahydrobiopterin (R07213, EC 1.14.16.4). Catalysed by tryptophan 5-monooxygenase: Trhn.
- Tetrahydrobiopterin <=> 6-(1'-Hydroxy-2'-oxopropyl)-tetrahydropterin. Tetrahydrobiopterin + NADP+ <=> 6-(1'-Hydroxy-2'-oxopropyl)-tetrahydropterin + NADPH + H+ (R11764, EC 1.1.1.21). Catalysed by aldehyde reductase: 120899525, 120899526, 120899527, 120899529, 120899530, 120900128, 120903032.
- 6-(1'-Hydroxy-2'-oxopropyl)-tetrahydropterin <=> 6-Pyruvoyltetrahydropterin. 6-(1'-Hydroxy-2'-oxopropyl)-tetrahydropterin + NADP+ <=> 6-Pyruvoyltetrahydropterin + NADPH + H+ (R11763, EC 1.1.1.153). Catalysed by sepiapterin reductase: 120903276.
- Tetrahydrobiopterin <=> 7,8-Dihydrobiopterin. Tetrahydrobiopterin + NADP+ <=> 7,8-Dihydrobiopterin + NADPH + H+ (R11765, EC 1.5.1.3). Catalysed by dihydrofolate reductase: Dhfr.
- N-Acetylneuraminate <=> N-Acetyl-D-mannosamine. N-Acetylneuraminate <=> N-Acetyl-D-mannosamine + Pyruvate (R01811, EC 4.1.3.3). Catalysed by N-acetylneuraminate lyase: 120902306.
- Tyramine <=> 4-Hydroxyphenylacetaldehyde. Tyramine + H2O + Oxygen <=> 4-Hydroxyphenylacetaldehyde + Ammonia + Hydrogen peroxide (R02382, EC 1.4.3.4). Catalysed by monoamine oxidase: shps.
- Very-long-chain acyl-CoA <=> Very-long-chain trans-2,3-dehydroacyl-CoA. Very-long-chain acyl-CoA + NADP+ <=> Very-long-chain trans-2,3-dehydroacyl-CoA + NADPH + H+ (R10828, EC 1.3.1.93). Catalysed by very-long-chain enoyl-CoA reductase: Sc2 (120903293).
- Sphinganine 1-phosphate <=> Ethanolamine phosphate. Sphinganine 1-phosphate <=> Ethanolamine phosphate + Hexadecanal (R02464, EC 4.1.2.27). Catalysed by sphinganine-1-phosphate aldolase: Sply.
- Ethanolamine phosphate <=> Acetaldehyde. Ethanolamine phosphate + H2O <=> Acetaldehyde + Ammonia + Orthophosphate (R00748, EC 4.2.3.2). Catalysed by ethanolamine-phosphate phospho-lyase: 120906308.
- Sphinganine <=> Dihydroceramide. Dihydroceramide + H2O <=> Fatty acid + Sphinganine (R06518, EC 3.5.1.23). Catalysed by neutral ceramidase: CDase, 120906798.
- Sphinganine <=> Sphinganine 1-phosphate. Sphinganine 1-phosphate + H2O <=> Sphinganine + Orthophosphate (R06520, EC 3.1.3.4). Catalysed by phospholipid phosphatase: 120894034, 120901367; sphingosine-1-phosphate phosphatase 1: 120903188.
- Phytosphingosine <=> Phytoceramide. Phytoceramide + H2O <=> Fatty acid + Phytosphingosine (R06528, EC 3.5.1.23). Catalysed by neutral ceramidase: CDase, 120906798.
- N-Acylsphingosine <=> Ceramide 1-phosphate. ATP + N-Acylsphingosine <=> ADP + Ceramide 1-phosphate (R01495, EC 2.7.1.138). Catalysed by ceramide kinase: 120908369.
- N-Acylsphingosine <=> Sphingosine. Acyl-CoA + Sphingosine <=> CoA + N-Acylsphingosine (R01496, EC 2.3.1.291). Catalysed by sphingoid base N-palmitoyltransferase: 120893705.
- Sphingosine <=> Sphingosine 1-phosphate. Sphingosine 1-phosphate + H2O <=> Sphingosine + Orthophosphate (R06521, EC 3.1.3.4). Catalysed by phospholipid phosphatase: 120894034, 120901367; sphingosine-1-phosphate phosphatase 1: 120903188.
- N-Acylsphingosine <=> Glucosylceramide. Glucosylceramide + H2O <=> D-Glucose + N-Acylsphingosine (R01498, EC 3.2.1.45). Catalysed by glucosylceramidase: 120903887; non-lysosomal glucosylceramidase: 120901641.
- N-Acylsphingosine <=> Sphingomyelin. Sphingomyelin + H2O <=> N-Acylsphingosine + Choline phosphate (R02541, EC 3.1.4.12). Catalysed by sphingomyelin phosphodiesterase: 120894486, 120899791, 120900452, 120903990; sphingomyelin phosphodiesterase 2: nSMase (120903389); sphingomyelin phosphodiesterase 4: 120906536.
- N-Acylsphingosine <=> Ceramide 1-phosphate. Ceramide 1-phosphate + H2O <=> N-Acylsphingosine + Orthophosphate (R06522, EC 3.1.3.4). Catalysed by phospholipid phosphatase: 120894034, 120901367; sphingosine-1-phosphate phosphatase 1: 120903188.
- N-Acylsphingosine <=> Sphingomyelin. N-Acylsphingosine + Phosphatidylcholine <=> Sphingomyelin + 1,2-Diacyl-sn-glycerol (R08969, EC 2.7.8.27). Catalysed by sphingomyelin synthase / ceramide phosphoethanolamine synthase / phosphatidylethanolamine phospholipase C: 120900929.
- S-(Hydroxymethyl)glutathione <=> S-Formylglutathione. S-(Hydroxymethyl)glutathione + NAD+ <=> S-Formylglutathione + NADH + H+ (R06983, EC 1.1.1.284). Catalysed by S-(hydroxymethyl)glutathione dehydrogenase / alcohol dehydrogenase: Fdh.
- S-Formylglutathione <=> Formate. S-Formylglutathione + H2O <=> Formate + Glutathione (R00527, EC 3.1.2.12). Catalysed by S-formylglutathione hydrolase: 120898253.
- (GalNAc)2 (GlcA)1 (S)2 <=> DWA-2. G12336 + H2O <=> DWA-2 + N-Acetylgalactosamine 4-sulfate (R07825, EC 3.2.1.35). Catalysed by hyaluronoglucosaminidase: 120902874.
- Molybdoenzyme molybdenum cofactor <=> Thio-molybdenum cofactor. Molybdoenzyme molybdenum cofactor + L-Cysteine + Reduced acceptor + H+ <=> Thio-molybdenum cofactor + L-Alanine + H2O + Acceptor (R11583, EC 2.8.1.9). Catalysed by molybdenum cofactor sulfurtransferase: mal (120905783).
- Dopamine <=> 3,4-Dihydroxyphenylacetaldehyde. Dopamine + H2O + Oxygen <=> 3,4-Dihydroxyphenylacetaldehyde + Ammonia + Hydrogen peroxide (R04300, EC 1.4.3.4). Catalysed by monoamine oxidase: shps.
- 3-Methoxytyramine <=> 3-Methoxy-4-hydroxyphenylacetaldehyde. 3-Methoxytyramine + H2O + Oxygen <=> 3-Methoxy-4-hydroxyphenylacetaldehyde + Hydrogen peroxide + Ammonia (R04890, EC 1.4.3.4). Catalysed by monoamine oxidase: shps.
- 3-Methoxy-4-hydroxyphenylacetaldehyde <=> Homovanillate. 3-Methoxy-4-hydroxyphenylacetaldehyde + NAD+ + H2O <=> Homovanillate + NADH + H+ (R04888, EC 1.2.1.5). Catalysed by aldehyde dehydrogenase (NAD(P)+): Aldh-III.
- 3-Methoxy-4-hydroxyphenylacetaldehyde <=> Homovanillate. 3-Methoxy-4-hydroxyphenylacetaldehyde + NADP+ + H2O <=> Homovanillate + NADPH + H+ (R04889, EC 1.2.1.5). Catalysed by aldehyde dehydrogenase (NAD(P)+): Aldh-III.
- gamma-L-Glutamyl-L-cysteine <=> 5-Oxoproline + L-Cysteine (R02743, EC 4.3.2.9). Catalysed by gamma-glutamylcyclotransferase: 120899701.
- 5-Oxoproline <=> L-Glutamate. ATP + 5-Oxoproline + 2 H2O <=> ADP + Orthophosphate + L-Glutamate (R00251, EC 3.5.2.9). Catalysed by 5-oxoprolinase (ATP-hydrolysing): 120897351.
- Propanoate <=> Propanoyl-CoA. ATP + Propanoate + CoA <=> AMP + Diphosphate + Propanoyl-CoA (R00925, EC 6.2.1.1, 6.2.1.17). Catalysed by acetyl-CoA synthetase: AcCoAS; propionyl-CoA synthetase: 120897156.
- D-Tagatose 6-phosphate <=> D-Tagatose 1,6-bisphosphate. D-Tagatose 6-phosphate + ATP <=> D-Tagatose 1,6-bisphosphate + ADP (R03236, EC 2.7.1.11). Catalysed by 6-phosphofructokinase 1: Pfk.
- D-Tagatose 6-phosphate <=> D-Tagatose 1,6-bisphosphate. CTP + D-Tagatose 6-phosphate <=> CDP + D-Tagatose 1,6-bisphosphate (R03237, EC 2.7.1.11). Catalysed by 6-phosphofructokinase 1: Pfk.
- D-Tagatose 6-phosphate <=> D-Tagatose 1,6-bisphosphate. UTP + D-Tagatose 6-phosphate <=> UDP + D-Tagatose 1,6-bisphosphate (R03238, EC 2.7.1.11). Catalysed by 6-phosphofructokinase 1: Pfk.
- D-Tagatose 6-phosphate <=> D-Tagatose 1,6-bisphosphate. ITP + D-Tagatose 6-phosphate <=> IDP + D-Tagatose 1,6-bisphosphate (R03239, EC 2.7.1.11). Catalysed by 6-phosphofructokinase 1: Pfk.
- D-myo-Inositol 1,4,5-trisphosphate <=> 1D-myo-Inositol 1,4-bisphosphate. D-myo-Inositol 1,4,5-trisphosphate + H2O <=> 1D-myo-Inositol 1,4-bisphosphate + Orthophosphate (R03394, EC 3.1.3.56). Catalysed by inositol polyphosphate 5-phosphatase INPP5A: 5PtaseI; inositol polyphosphate 5-phosphatase INPP5J/K: 120900583.
- 1D-myo-Inositol 1,4-bisphosphate <=> myo-Inositol 4-phosphate. 1D-myo-Inositol 1,4-bisphosphate + H2O <=> myo-Inositol 4-phosphate + Orthophosphate (R03393, EC 3.1.3.57). Catalysed by inositol polyphosphate 1-phosphatase: Ipp.
- myo-Inositol 4-phosphate <=> myo-Inositol. myo-Inositol 4-phosphate + H2O <=> myo-Inositol + Orthophosphate (R01186, EC 3.1.3.25). Catalysed by myo-inositol-1(or 4)-monophosphatase: 120894937, 120904944.
- D-myo-Inositol 1,4,5-trisphosphate <=> 1D-myo-Inositol 1,3,4,5-tetrakisphosphate. 1D-myo-Inositol 1,3,4,5-tetrakisphosphate + H2O <=> D-myo-Inositol 1,4,5-trisphosphate + Orthophosphate (R03434, EC 3.1.3.62). Catalysed by multiple inositol-polyphosphate phosphatase / 2,3-bisphosphoglycerate 3-phosphatase: Mipp1, Mipp2.
- D-myo-Inositol 1,4,5-trisphosphate <=> 1D-myo-Inositol 1,4,5,6-tetrakisphosphate. ATP + D-myo-Inositol 1,4,5-trisphosphate <=> ADP + 1D-myo-Inositol 1,4,5,6-tetrakisphosphate (R05800, EC 2.7.1.151). Catalysed by inositol-polyphosphate multikinase: 120900040, 120900041.
- 1D-myo-Inositol 1,4,5,6-tetrakisphosphate <=> 1D-myo-Inositol 1,3,4,5,6-pentakisphosphate. ATP + 1D-myo-Inositol 1,4,5,6-tetrakisphosphate <=> ADP + 1D-myo-Inositol 1,3,4,5,6-pentakisphosphate (R05801, EC 2.7.1.151). Catalysed by inositol-polyphosphate multikinase: 120900040, 120900041.
- 4-Aminobutyraldehyde <=> 4-Aminobutanoate. 4-Aminobutyraldehyde + NADP+ + H2O <=> 4-Aminobutanoate + NADPH + H+ (R01986, EC 1.2.1.3). Catalysed by aldehyde dehydrogenase (NAD+): 120896082, 120902300, Aldh; aldehyde dehydrogenase family 7 member A1: Aldh7A1.
- 4-Aminobutyraldehyde <=> 4-Aminobutanoate. 4-Aminobutyraldehyde + NAD+ + H2O <=> 4-Aminobutanoate + NADH + H+ (R02549, EC 1.2.1.3). Catalysed by aldehyde dehydrogenase (NAD+): 120896082, 120902300, Aldh; aldehyde dehydrogenase family 7 member A1: Aldh7A1.
- Putrescine <=> N-Acetylputrescine. Acetyl-CoA + Putrescine <=> CoA + N-Acetylputrescine (R01154, EC 2.3.1.57). Catalysed by diamine N-acetyltransferase: 120898610.
- Spermidine <=> Spermine. S-Adenosylmethioninamine + Spermidine <=> 5'-Methylthioadenosine + Spermine (R02869, EC 2.5.1.22). Catalysed by spermine synthase: Sms (120893525).
- 5-Hydroxy-N-formylkynurenine <=> 5-Hydroxykynurenine. 5-Hydroxy-N-formylkynurenine + H2O <=> 5-Hydroxykynurenine + Formate (R04911, EC 3.5.1.9). Catalysed by arylformamidase: 120900261.
- L-Noradrenaline <=> 3,4-Dihydroxymandelaldehyde. L-Noradrenaline + H2O + Oxygen <=> 3,4-Dihydroxymandelaldehyde + Ammonia + Hydrogen peroxide (R02532, EC 1.4.3.4). Catalysed by monoamine oxidase: shps.
- 3,4-Dihydroxymandelaldehyde <=> L-Adrenaline. L-Adrenaline + H2O + Oxygen <=> 3,4-Dihydroxymandelaldehyde + Methylamine + Hydrogen peroxide (R02919, EC 1.4.3.4). Catalysed by monoamine oxidase: shps.
- L-Metanephrine <=> 3-Methoxy-4-hydroxyphenylglycolaldehyde. L-Metanephrine + H2O + Oxygen <=> 3-Methoxy-4-hydroxyphenylglycolaldehyde + Hydrogen peroxide + Methylamine (R04894, EC 1.4.3.4). Catalysed by monoamine oxidase: shps.
